Galactose metabolism in Listeria monocytogenes serotype 4b str. F2365
Subsystem of 265669.9 (emmamglass/PATHGENN), a genome-scale metabolic model of Listeria monocytogenes serotype 4b str. F2365. It holds 10 reactions and 39 genes.
The model file names no subsystems; reactions are grouped by the subsystem or pathway that their identifiers have in BiGG, VMH, KEGG or MetaCyc, so a group may be only a fragment of its pathway.
The model names genes by KEGG entries, such as schr:DWB92_03165. These are probably homologs, not this organism's own genes.

reaction | equation | compartment | EC | gene rule | PMID
Protein-N(pai)-phosphohistidine:sugar N(pai)-phosphotransferase | beta-Lactose + Protein N-pros-phosphohistidine ⇌ Lactose-6-phosphate + Protein histidine | cytosol | 2.7.1.69 | schr:DWB92_03165 or lmoe:BN418_1054 or erm:EYR00_14535 or spat:A0O21_01305 or ssch:LH95_06735 or liv:LIV_0816 or sri:SELR_04240 or lje:BUE77_05060 or seri:SERIO_v1c00550 or csb:CLSA_c41100 or lct:BI355_1205 or eat:EAT1b_1051 or ssch:LH95_06740 or eft:M395_00605 or ssv:SSU98_1049 or ssb:SSUBM407_0887 | -
Protein-N(pai)-phosphohistidine:sugar N(pai)-phosphotransferase | Dulcose + Protein N-pros-phosphohistidine ⇌ Galactitol 1-phosphate + Protein histidine | cytosol | 2.7.1.69 | lmf:LMOf2365_0537 or lmf:LMOf2365_0536 or lmf:LMOf2365_0532 or lmf:LMOf2365_2130 or lmo:lmo2097 or lmo:lmo2665 or lmo:lmo2666 or lmf:LMOf2365_2647 or lmn:LM5578_2298 | -
Protein-N(Pai)-Phosphohistidine:D-Galactosamine N(Pai)-Phosphotransferase | D-Chondrosamine + Protein N-pros-phosphohistidine ⇌ D-Galactosamine 6-phosphate + Protein histidine | cytosol | 2.7.1.69 | ppe:PEPE_0171 | -
Sucrose Alpha-Glucohydrolase | Sucrose + H2O ⇌ D-Fructose + ALPHA-D-GLUCOSE | cytosol | 3.2.1.10, 3.2.1.20, 3.2.1.26 | fln:FLA_4894 or lmf:LMOf2365_0270 or lmf:LMOf2365_0194 or hba:Hbal_2466 or lmf:LMOf2365_0195 or saca:FFV09_16835 or cay:CEA_G2898 | -
4-epimerase | UDP-glucose ⇌ UDP-galactose | cytosol | 5.1.3.2 | lmf:LMOf2365_2450 or nin:NADRNF5_2114 or tah:SU86_006860 | -
CTP:D-Tagatose 6-phosphate 1-phosphotransferase | D-Tagatose 6-phosphate + CTP ⇌ H+ + CDP + D-Tagatose 1,6-biphosphate | cytosol | 2.7.1.11 | lmo:lmo1571 | -
D-Tagatose 1,6-Bisphosphate D-Glyceraldehyde-3-Phosphate-Lyase (Glycerone-Phosphate-Forming) | D-Tagatose 1,6-biphosphate ⇌ Glycerone-phosphate + Glyceraldehyde3-phosphate | cytosol | 4.1.2.40 | lmf:LMOf2365_0568 or leo:AMK43_01060 | -
ITP:D-Tagatose 6-phosphate 1-phosphotransferase | ITP + D-Tagatose 6-phosphate ⇌ H+ + IDP + D-Tagatose 1,6-biphosphate | cytosol | 2.7.1.11 | lmo:lmo1571 | -
UTP:D-Tagatose 6-phosphate 1-phosphotransferase | UTP + D-Tagatose 6-phosphate ⇌ UDP + H+ + D-Tagatose 1,6-biphosphate | cytosol | 2.7.1.11 | lmo:lmo1571 | -
ATP:D-tagatose-6-phosphate 1-phosphotransferase | ATP + D-Tagatose 6-phosphate ⇌ ADP + H+ + D-Tagatose 1,6-biphosphate | cytosol | 2.7.1.11, 2.7.1.144, 2.7.1.56 | lmo:lmo1571 | -